menthol biosynthesis in an organism or community that the file does not name
Subsystem of List of metabolite (bioasp/meneco), a genome-scale metabolic model of an organism or community that the file does not name. It holds 4 reactions.
The model file names no subsystems; reactions are grouped by the subsystem or pathway that their identifiers have in BiGG, VMH, KEGG or MetaCyc, so a group may be only a fragment of its pathway.

1. (-)-limonene,NADPH:oxygen oxidoreductase (3-hydroxylating)
   H+ + NADPH + O2 + Limonene => H2O + NADP + (-)-trans-Isopiperitenol  (COO)

2. (+)-neomenthol:NADP+ oxidoreductase
   H+ + NADPH + l-Menthone => NADP + (+)-Neomenthol  (COO)

3. RXN-5166
   H+ + NADPH + (+)-Isomenthone => NADP + (+)-neoisomenthol  (COO)

4. (+)-cis-isopulegone:NADP+ oxidoreductase
   H+ + NADPH + (-)-(4R)-Isopiperitenone => NADP + (+)-cis-Isopulegone  (COO)